AGORA2 Salmonella enterica subsp enterica serovar Enteritidis str CHS44: Glycerophospholipid metabolism (part 1 of 2)
Organism: Salmonella enterica subsp enterica serovar Enteritidis str CHS44
203 reactions and 68 genes.

- 1-Alkenyl-2-acylglycerol + CDPcholine <=> Choline plasmalogen + CMP + proton in the cytosol. CDPcholine:1-alkenyl-2-acylglycerol cholinephosphotransferase, encoded by WP_000039997.1.
- 1-alkyl-sn-glycerol 3-phosphate(1-) + Acetyl-CoA + proton <=> 2-Acetyl-1-alkyl-sn-glycero-3-phosphate + Coenzyme A in the cytosol. Acetyl-CoA:1-alkyl-sn-glycero-3-phosphate 2-O-acetyltransferase, encoded by SEECHS44_RS42400 or WP_001263889.1.
- 14-methyl-hexa-decanoyl-ACP + Coenzyme A <=> acyl carrier protein + fa12coa,Anteiso-C17:0 CoA Anteisoheptadecanoyl-CoA in the cytosol. 14-methyl-hexa-decanoyl-ACP[acyl-carrier-protein] transferase (EC 2.3.1.180), encoded by WP_000191342.1 or SEECHS44_RS45920.
- 2-methylbutanoyl-CoA(4-) + acyl carrier protein <=> 2-methylbutanoyl-ACP,2-methylbutyryl-ACP + Coenzyme A in the cytosol. 2-methylbutanoyl-CoA[acyl-carrier-protein] transferase (EC 2.3.1.180), encoded by WP_000191342.1 or SEECHS44_RS45920.
- 12-methyl-tetra-decanoyl-ACP + Coenzyme A <=> acyl carrier protein + fa4coa,Anteiso-C15:0 CoA Anteisopentadecanoyl-CoA in the cytosol. 12-methyl-tetra-decanoyl-ACP[acyl-carrier-protein] transferase (EC 2.3.1.180), encoded by WP_000191342.1 or SEECHS44_RS45920.
- acyl carrier protein + isobutyryl-CoA(4-) <=> 2-methylpropionyl-ACP,isobutyryl-ACP + Coenzyme A in the cytosol. 2-methylpropionyl-CoA[acyl-carrier-protein] transferase (EC 2.3.1.180), encoded by SEECHS44_RS45920 or WP_000191342.1.
- 14-methyl-pentadecanoyl-ACP + Coenzyme A <=> acyl carrier protein + fa6coa,Iso-C16:0 CoA Isohexadecanoyl-CoA in the cytosol. 14-methyl-pentadecanoyl-ACP[acyl-carrier-protein] transferase (EC 2.3.1.180), encoded by SEECHS44_RS45920 or WP_000191342.1.
- 15-methyl-hexa-decanoyl-ACP + Coenzyme A <=> acyl carrier protein + fa11coa, Iso-C17:0 CoA Isoheptadecanoyl-CoA in the cytosol. 15-methyl-hexa-decanoyl-ACP[acyl-carrier-protein] transferase (EC 2.3.1.180), encoded by SEECHS44_RS45920 or WP_000191342.1.
- 13-methyl-tetra-decanoyl-ACP + Coenzyme A <=> acyl carrier protein + fa3coa,Iso-C15:0 CoA Isopentadecanoyl-CoA in the cytosol. 13-methyl-tetra-decanoyl-ACP[acyl-carrier-protein] transferase (EC 2.3.1.180), encoded by SEECHS44_RS45920 or WP_000191342.1.
- 12-methyl-tridecanoyl-ACP + Coenzyme A <=> acyl carrier protein + fa1coa,Iso-C14:0 CoA Isotetradecanoyl-CoA in the cytosol. 12-methyl-tridecanoyl-ACP[acyl-carrier-protein] transferase (EC 2.3.1.180), encoded by SEECHS44_RS45920 or WP_000191342.1.
- acyl carrier protein + Isovaleryl-CoA <=> 3-methylbutanoyl-ACP,isovaleryl-ACP + Coenzyme A in the cytosol. 3-methylbutanoyl-CoA[acyl-carrier-protein] transferase (EC 2.3.1.180), encoded by WP_000191342.1 or SEECHS44_RS45920.
- Coenzyme A + Palmitoyl-ACP (n-C16:0ACP) <=> acyl carrier protein + Palmitoyl-CoA (n-C16:0CoA) in the cytosol. hexadecanoyl-ACP[acyl-carrier-protein] transferase (EC 2.3.1.180), encoded by SEECHS44_RS45920 or WP_000191342.1.
- Coenzyme A + Octadecanoyl-ACP (n-C18:0ACP) <=> acyl carrier protein + Stearoyl-CoA (n-C18:0CoA) in the cytosol. stearyl-ACP[acyl-carrier-protein] transferase (EC 2.3.1.180), encoded by WP_000191342.1 or SEECHS44_RS45920.
- Coenzyme A + Myristoyl-ACP (n-C14:0ACP) <=> acyl carrier protein + Tetradecanoyl-CoA (n-C14:0CoA) in the cytosol. tetradecanoyl-ACP[acyl-carrier-protein] transferase (EC 2.3.1.180), encoded by SEECHS44_RS45920 or WP_000191342.1.
- 1-tetradecanoyl-sn-glycerol 3-phosphate + Tetradecanoyl-CoA (n-C14:0CoA) => Coenzyme A + 1,2-ditetradecanoyl-sn-glycerol 3-phosphate in the cytosol. myristoyl-1-acylglycerol-3-phosphate O-acyltransferase (EC 2.3.1.51), encoded by WP_000965730.1 or SEECHS44_RS36600.
- CTP + proton + 1,2-ditetradecanoyl-sn-glycerol 3-phosphate => CDP-1,2-ditetradecanoylglycerol + Diphosphate in the cytosol. CDP-diacylglycerol synthetase (n-C14:0) (EC 2.7.7.41), encoded by WP_000922422.1 or SEECHS44_RS29225.
- CDP-1,2-ditetradecanoylglycerol + Water => CMP + 2 proton + 1,2-ditetradecanoyl-sn-glycerol 3-phosphate in the cytosol. CDP-Diacylglycerol pyrophostatase (n-C14:0) (EC 3.6.1.26), encoded by SEECHS44_RS29665 or WP_000750762.1.
- CDP-1,2-ditetradecanoylglycerol + Glycerol 3-phosphate => CMP + proton + Phosphatidylglycerophosphate (ditetradecanoyl, n-C14:0) in the cytosol. Phosphatidylglycerol synthase (n-C14:0) (EC 2.7.8.5), encoded by WP_001160192.1 or SEECHS44_RS24680.
- Water + Phosphatidylglycerophosphate (ditetradecanoyl, n-C14:0) => Phosphatidylglycerol (ditetradecanoyl, n-C14:0) + hydrogenphosphate in the cytosol. phosphatidylglycerol phosphate phosphatase (n-C14:0) (EC 3.1.3.27), encoded by (SEECHS44_RS39065 or WP_000154063.1) or (WP_000948651.1 or SEECHS44_RS41125).
- 2 Phosphatidylglycerol (ditetradecanoyl, n-C14:0) <=> cardiolipin (tetratetradecanoyl, n-C14:0) + Glycerol in the cytosol. myristoyl-cardiolipin synthase (EC 2.7.8.-), encoded by SEECHS44_RS40980 or SEECHS44_RS34750.
- 2 Phosphatidylglycerol (dihexadecanoyl, n-C16:0) <=> cardiolipin (tetrahexadecanoyl, n-C16:0) + Glycerol in the cytosol. palmitoyl-cardiolipin synthase (EC 2.7.8.-), encoded by SEECHS44_RS40980 or SEECHS44_RS34750.
- 2 Phosphatidylglycerol (dioctadecanoyl, n-C18:0) <=> cardiolipin (tetraoctadecanoyl, n-C18:0) + Glycerol in the cytosol. stearoyl-cardiolipin synthase (EC 2.7.8.-), encoded by SEECHS44_RS40980 or SEECHS44_RS34750.
- 2 Phosphatidylglycerol (12-methyl-tetradecanoyl, anteiso-C15) <=> cardiolipin (12-methyl-tetradecanoyl, anteiso-C15) + Glycerol in the cytosol. anteisopentadecanoyl-cardiolipin synthase (EC 2.7.8.-), encoded by SEECHS44_RS34750 or SEECHS44_RS40980.
- 2 Phosphatidylglycerol (14-methyl-hexadecanoyl, anteiso-C17) <=> cardiolipin (14-methyl-hexadecanoyl, anteiso-C17) + Glycerol in the cytosol. anteisoheptadecanoyl-cardiolipin synthase (EC 2.7.8.-), encoded by SEECHS44_RS40980 or SEECHS44_RS34750.
- 2 Phosphatidylglycerol (12-methyltridecanoyl, iso-C14) <=> cardiolipin (12-methyl-tridecanoyl, iso-C14) + Glycerol in the cytosol. isotetradecanoyl-cardiolipin synthase (EC 2.7.8.-), encoded by SEECHS44_RS34750 or SEECHS44_RS40980.
- 2 Phosphatidylglycerol (13-methyltetradecanoyl, iso-C15) <=> cardiolipin (13-methyl-tetradecanoyl, iso-C15) + Glycerol in the cytosol. isopentadecanoyl-cardiolipin synthase (EC 2.7.8.-), encoded by SEECHS44_RS40980 or SEECHS44_RS34750.
- 2 Phosphatidylglycerol (14-methylpentadecanoyl, iso-C16) <=> cardiolipin (14-methyl-pentadecanoyl, iso-C16) + Glycerol in the cytosol. isohexadecanoyl-cardiolipin synthase (EC 2.7.8.-), encoded by SEECHS44_RS34750 or SEECHS44_RS40980.
- 2 Phosphatidylglycerol (15-methyl-hexadecanoyl, iso-C17) <=> cardiolipin (15-methyl-hexadecanoyl, iso-C17) + Glycerol in the cytosol. isoheptadecanoyl-cardiolipin synthase (EC 2.7.8.-), encoded by SEECHS44_RS34750 or SEECHS44_RS40980.
- Glycerol + Nicotinamide adenine dinucleotide => glycerone + proton + Nicotinamide adenine dinucleotide - reduced in the cytosol. Glycerol dehydrogenase (EC 1.1.1.6), encoded by (WP_000258844.1 or WP_000374031.1 or SEECHS44_RS29435 or SEECHS44_RS30980 or SEECHS44_RS44300) or (WP_000374031.1 or WP_000258844.1 or SEECHS44_RS44300 or SEECHS44_RS29435 or SEECHS44_RS30980).
- ATP + Glycerol => ADP + Glycerol 3-phosphate + proton in the cytosol. Glycerol Kinase (EC 2.7.1.30), encoded by SEECHS44_RS29560 or WP_000136809.1.
- Dodecanoyl-ACP (n-C12:0ACP) + Glycerol 3-phosphate => 1-acyl-sn-glycerol 3-phosphate(2-) + acyl carrier protein in the cytosol. glycerol-3-phosphate acyltransferase (C12:0) (EC 2.3.1.15), encoded by (SEECHS44_RS28730 or WP_001272784.1) or (SEECHS44_RS45930 and SEECHS44_RS36770).
- 1-acyl-sn-glycerol 3-phosphate(2-) + Dodecanoyl-ACP (n-C12:0ACP) => acyl carrier protein + 1,2-didodecanoyl-sn-glycerol 3-phosphate in the cytosol. 1-tetradecanoyl-sn-glycerol 3-phosphate O-acyltransferase (n-C12:0) (EC 2.3.1.51), encoded by WP_000965730.1 or SEECHS44_RS36600.
- CTP + proton + 1,2-didodecanoyl-sn-glycerol 3-phosphate => CDP-1,2-didodecanoylglycerol + Diphosphate in the cytosol. CDP-diacylglycerol synthetase (n-C12:0) (EC 2.7.7.41), encoded by WP_000922422.1 or SEECHS44_RS29225.
- CDP-1,2-didodecanoylglycerol + Water => CMP + 2 proton + 1,2-didodecanoyl-sn-glycerol 3-phosphate in the cytosol. CDP-Diacylglycerol pyrophostatase (n-C12:0) (EC 3.6.1.26), encoded by WP_000750762.1 or SEECHS44_RS29665.
- CDP-1,2-didodecanoylglycerol + Glycerol 3-phosphate => CMP + proton + Phosphatidylglycerophosphate (didodecanoyl, n-C12:0) in the cytosol. Phosphatidylglycerol synthase (n-C12:0) (EC 2.7.8.5), encoded by SEECHS44_RS24680 or WP_001160192.1.
- Water + Phosphatidylglycerophosphate (didodecanoyl, n-C12:0) => Phosphatidylglycerol (didodecanoyl, n-C12:0) + hydrogenphosphate in the cytosol. phosphatidylglycerol phosphate phosphatase (n-C14:0) (EC 3.1.3.27), encoded by (WP_000154063.1 or SEECHS44_RS39065) or (WP_000948651.1 or SEECHS44_RS41125).
- CDP-1,2-didodecanoylglycerol + L-serine => CMP + proton + phosphatidylserine (didodecanoyl, n-C12:0) in the cytosol. Phosphatidylserine syntase (n-C12:0) (EC 2.7.8.8), encoded by SEECHS44_RS34770.
- proton + phosphatidylserine (didodecanoyl, n-C12:0) => Carbon dioxide + phosphatidylethanolamine (didodecanoyl, n-C12:0) in the cytosol. Phosphatidylserine decarboxylase (n-C12:0) (EC 4.1.1.65), encoded by SEECHS44_RS40485.
- 1-acyl-sn-glycerol 3-phosphate(2-) + Water => laurate + Glycerol 3-phosphate + proton in the cytosol. Lysophospholipase L1 (2-acylglycerophosphotidate, n-C12:0) (EC 3.1.1.5), encoded by WP_000487682.1 or SEECHS44_RS39745.
- Glycerol 3-phosphate + Myristoyl-ACP (n-C14:0ACP) => 1-tetradecanoyl-sn-glycerol 3-phosphate + acyl carrier protein in the cytosol. glycerol-3-phosphate acyltransferase (C14:0) (EC 2.3.1.15), encoded by (WP_001272784.1 or SEECHS44_RS28730) or (SEECHS44_RS36770 and SEECHS44_RS45930).
- 1-tetradecanoyl-sn-glycerol 3-phosphate + Myristoyl-ACP (n-C14:0ACP) => acyl carrier protein + 1,2-ditetradecanoyl-sn-glycerol 3-phosphate in the cytosol. 1-tetradecanoyl-sn-glycerol 3-phosphate O-acyltransferase (n-C14:0) (EC 2.3.1.51), encoded by WP_000965730.1 or SEECHS44_RS36600.
- 1-tetradecanoyl-sn-glycerol 3-phosphate + Water => Glycerol 3-phosphate + proton + tetradecanoate (n-C14:0) in the cytosol. Lysophospholipase L1 (2-acylglycerophosphotidate, n-C14:0) (EC 3.1.1.5), encoded by SEECHS44_RS39745 or WP_000487682.1.
- Glycerol 3-phosphate + cis-tetradec-7-enoyl-[acyl-carrier protein] (n-C14:1) => 1-tetradec-7-enoyl-sn-glycerol 3-phosphate + acyl carrier protein in the cytosol. glycerol-3-phosphate acyltransferase (C14:1) (EC 2.3.1.15), encoded by (SEECHS44_RS28730 or WP_001272784.1) or (SEECHS44_RS45930 and SEECHS44_RS36770).
- 1-tetradec-7-enoyl-sn-glycerol 3-phosphate + cis-tetradec-7-enoyl-[acyl-carrier protein] (n-C14:1) => acyl carrier protein + 1,2-ditetradec-7-enoyl-sn-glycerol 3-phosphate in the cytosol. 1-tetradec-7-enoyl-sn-glycerol 3-phosphate O-acyltransferase (n-C14:1) (EC 2.3.1.51), encoded by WP_000965730.1 or SEECHS44_RS36600.
- CTP + proton + 1,2-ditetradec-7-enoyl-sn-glycerol 3-phosphate => CDP-1,2-ditetradec-7-enoylglycerol + Diphosphate in the cytosol. CDP-diacylglycerol synthetase (n-C14:1) (EC 2.7.7.41), encoded by SEECHS44_RS29225 or WP_000922422.1.
- CDP-1,2-ditetradec-7-enoylglycerol + Water => CMP + 2 proton + 1,2-ditetradec-7-enoyl-sn-glycerol 3-phosphate in the cytosol. CDP-Diacylglycerol pyrophostatase (n-C14:1) (EC 3.6.1.26), encoded by SEECHS44_RS29665 or WP_000750762.1.
- CDP-1,2-ditetradec-7-enoylglycerol + Glycerol 3-phosphate => CMP + proton + Phosphatidylglycerophosphate (ditetradec-7-enoyl, n-C14:1) in the cytosol. Phosphatidylglycerol synthase (n-C14:1) (EC 2.7.8.5), encoded by WP_001160192.1 or SEECHS44_RS24680.
- Water + Phosphatidylglycerophosphate (ditetradec-7-enoyl, n-C14:1) => Phosphatidylglycerol (ditetradec-7-enoyl, n-C14:1) + hydrogenphosphate in the cytosol. phosphatidylglycerol phosphate phosphatase (n-C14:1) (EC 3.1.3.27), encoded by (SEECHS44_RS39065 or WP_000154063.1) or (SEECHS44_RS41125 or WP_000948651.1).
- CDP-1,2-ditetradec-7-enoylglycerol + L-serine => CMP + proton + phosphatidylserine (ditetradec-7-enoyl, n-C14:1) in the cytosol. Phosphatidylserine syntase (n-C14:1) (EC 2.7.8.8), encoded by SEECHS44_RS34770.
- proton + phosphatidylserine (ditetradec-7-enoyl, n-C14:1) => Carbon dioxide + phosphatidylethanolamine (ditetradec-7-enoyl, n-C14:1) in the cytosol. Phosphatidylserine decarboxylase (n-C14:1) (EC 4.1.1.65), encoded by SEECHS44_RS40485.
- 1-tetradec-7-enoyl-sn-glycerol 3-phosphate + Water => Glycerol 3-phosphate + proton + tetradecenoate (n-C14:1) in the cytosol. Lysophospholipase L1 (2-acylglycerophosphotidate, n-C14:1) (EC 3.1.1.5), encoded by WP_000487682.1 or SEECHS44_RS39745.
- Glycerol 3-phosphate + Palmitoyl-ACP (n-C16:0ACP) => 1-hexadecanoyl-sn-glycerol 3-phosphate + acyl carrier protein in the cytosol. glycerol-3-phosphate acyltransferase (C16:0) (EC 2.3.1.15), encoded by (SEECHS44_RS28730 or WP_001272784.1) or (SEECHS44_RS36770 and SEECHS44_RS45930).
- 1-hexadecanoyl-sn-glycerol 3-phosphate + Palmitoyl-CoA (n-C16:0CoA) => Coenzyme A + 1,2-dihexadecanoyl-sn-glycerol 3-phosphate in the cytosol. palmitoyl-1-acylglycerol-3-phosphate O-acyltransferase (EC 2.3.1.51), encoded by SEECHS44_RS36600 or WP_000965730.1.
- CTP + proton + 1,2-dihexadecanoyl-sn-glycerol 3-phosphate => CDP-1,2-dihexadecanoylglycerol + Diphosphate in the cytosol. CDP-diacylglycerol synthetase (n-C16:0) (EC 2.7.7.41), encoded by SEECHS44_RS29225 or WP_000922422.1.
- CDP-1,2-dihexadecanoylglycerol + Water => CMP + 2 proton + 1,2-dihexadecanoyl-sn-glycerol 3-phosphate in the cytosol. CDP-Diacylglycerol pyrophostatase (n-C16:0) (EC 3.6.1.26), encoded by SEECHS44_RS29665 or WP_000750762.1.
- CDP-1,2-dihexadecanoylglycerol + Glycerol 3-phosphate => CMP + proton + Phosphatidylglycerophosphate (dihexadecanoyl, n-C16:0) in the cytosol. Phosphatidylglycerol synthase (n-C16:0) (EC 2.7.8.5), encoded by SEECHS44_RS24680 or WP_001160192.1.
- Water + Phosphatidylglycerophosphate (dihexadecanoyl, n-C16:0) => Phosphatidylglycerol (dihexadecanoyl, n-C16:0) + hydrogenphosphate in the cytosol. phosphatidylglycerol phosphate phosphatase (n-C16:0) (EC 3.1.3.27), encoded by (WP_000154063.1 or SEECHS44_RS39065) or (SEECHS44_RS41125 or WP_000948651.1).
- CDP-1,2-dihexadecanoylglycerol + L-serine => CMP + proton + phosphatidylserine (dihexadecanoyl, n-C16:0) in the cytosol. Phosphatidylserine syntase (n-C16:0) (EC 2.7.8.8), encoded by SEECHS44_RS34770.
- proton + phosphatidylserine (dihexadecanoyl, n-C16:0) => Carbon dioxide + phosphatidylethanolamine (dihexadecanoyl, n-C16:0) in the cytosol. Phosphatidylserine decarboxylase (n-C16:0) (EC 4.1.1.65), encoded by SEECHS44_RS40485.
- 1-hexadecanoyl-sn-glycerol 3-phosphate + Palmitoyl-ACP (n-C16:0ACP) => acyl carrier protein + 1,2-dihexadecanoyl-sn-glycerol 3-phosphate in the cytosol. 1-hexadecanoyl-sn-glycerol 3-phosphate O-acyltransferase (n-C16:0) (EC 2.3.1.51), encoded by SEECHS44_RS36600 or WP_000965730.1.
- 1-hexadecanoyl-sn-glycerol 3-phosphate + Water => Glycerol 3-phosphate + proton + Hexadecanoate (n-C16:0) in the cytosol. Lysophospholipase L1 (2-acylglycerophosphotidate, n-C16:0) (EC 3.1.1.5), encoded by WP_000487682.1 or SEECHS44_RS39745.
- Glycerol 3-phosphate + cis-hexadec-9-enoyl-[acyl-carrier protein] (n-C16:1) => 1-hexadec-9-enoyl-sn-glycerol 3-phosphate + acyl carrier protein in the cytosol. glycerol-3-phosphate acyltransferase (C16:1) (EC 2.3.1.15), encoded by (SEECHS44_RS28730 or WP_001272784.1) or (SEECHS44_RS36770 and SEECHS44_RS45930).
- 1-hexadec-9-enoyl-sn-glycerol 3-phosphate + cis-hexadec-9-enoyl-[acyl-carrier protein] (n-C16:1) => acyl carrier protein + 1,2-dihexadec-9-enoyl-sn-glycerol 3-phosphate in the cytosol. 1-hexadec-7-enoyl-sn-glycerol 3-phosphate O-acyltransferase (n-C16:1) (EC 2.3.1.51), encoded by WP_000965730.1 or SEECHS44_RS36600.
- CTP + proton + 1,2-dihexadec-9-enoyl-sn-glycerol 3-phosphate => CDP-1,2-dihexadec-9-enoylglycerol + Diphosphate in the cytosol. CDP-diacylglycerol synthetase (n-C16:1) (EC 2.7.7.41), encoded by SEECHS44_RS29225 or WP_000922422.1.
- CDP-1,2-dihexadec-9-enoylglycerol + Water => CMP + 2 proton + 1,2-dihexadec-9-enoyl-sn-glycerol 3-phosphate in the cytosol. CDP-Diacylglycerol pyrophostatase (n-C16:1) (EC 3.6.1.26), encoded by WP_000750762.1 or SEECHS44_RS29665.
- CDP-1,2-dihexadec-9-enoylglycerol + Glycerol 3-phosphate => CMP + proton + Phosphatidylglycerophosphate (dihexadec-9-enoyl, n-C16:1) in the cytosol. Phosphatidylglycerol synthase (n-C16:1) (EC 2.7.8.5), encoded by WP_001160192.1 or SEECHS44_RS24680.
- Water + Phosphatidylglycerophosphate (dihexadec-9-enoyl, n-C16:1) => Phosphatidylglycerol (dihexadec-9-enoyl, n-C16:1) + hydrogenphosphate in the cytosol. phosphatidylglycerol phosphate phosphatase (n-C16:1) (EC 3.1.3.27), encoded by (WP_000154063.1 or SEECHS44_RS39065) or (WP_000948651.1 or SEECHS44_RS41125).
- CDP-1,2-dihexadec-9-enoylglycerol + L-serine => CMP + proton + phosphatidylserine (dihexadec-9-enoyl, n-C16:1) in the cytosol. Phosphatidylserine syntase (n-C16:1) (EC 2.7.8.8), encoded by SEECHS44_RS34770.
- proton + phosphatidylserine (dihexadec-9-enoyl, n-C16:1) => Carbon dioxide + phosphatidylethanolamine (dihexadec-9enoyl, n-C16:1) in the cytosol. Phosphatidylserine decarboxylase (n-C16:1) (EC 4.1.1.65), encoded by SEECHS44_RS40485.
- 1-hexadec-9-enoyl-sn-glycerol 3-phosphate + Water => Glycerol 3-phosphate + proton + Hexadecenoate (n-C16:1) in the cytosol. Lysophospholipase L1 (2-acylglycerophosphotidate, n-C16:1) (EC 3.1.1.5), encoded by SEECHS44_RS39745 or WP_000487682.1.
- Glycerol 3-phosphate + Octadecanoyl-ACP (n-C18:0ACP) => 1-octadecanoyl-sn-glycerol 3-phosphate + acyl carrier protein in the cytosol. glycerol-3-phosphate acyltransferase (C18:0) (EC 2.3.1.15), encoded by (SEECHS44_RS28730 or WP_001272784.1) or (SEECHS44_RS45930 and SEECHS44_RS36770).
- 1-octadecanoyl-sn-glycerol 3-phosphate + Stearoyl-CoA (n-C18:0CoA) => Coenzyme A + 1,2-dioctadecanoyl-sn-glycerol 3-phosphate in the cytosol. stearoyl-1-acylglycerol-3-phosphate O-acyltransferase (EC 2.3.1.51), encoded by WP_000965730.1 or SEECHS44_RS36600.
- CTP + proton + 1,2-dioctadecanoyl-sn-glycerol 3-phosphate => CDP-1,2-dioctadecanoylglycerol + Diphosphate in the cytosol. CDP-diacylglycerol synthetase (n-C18:0) (EC 2.7.7.41), encoded by SEECHS44_RS29225 or WP_000922422.1.
- CDP-1,2-dioctadecanoylglycerol + Water => CMP + 2 proton + 1,2-dioctadecanoyl-sn-glycerol 3-phosphate in the cytosol. CDP-Diacylglycerol pyrophostatase (n-C18:0) (EC 3.6.1.26), encoded by SEECHS44_RS29665 or WP_000750762.1.
- CDP-1,2-dioctadecanoylglycerol + Glycerol 3-phosphate => CMP + proton + Phosphatidylglycerophosphate (dioctadecanoyl, n-C18:0) in the cytosol. Phosphatidylglycerol synthase (n-C18:0) (EC 2.7.8.5), encoded by SEECHS44_RS24680 or WP_001160192.1.
- Water + Phosphatidylglycerophosphate (dioctadecanoyl, n-C18:0) => Phosphatidylglycerol (dioctadecanoyl, n-C18:0) + hydrogenphosphate in the cytosol. phosphatidylglycerol phosphate phosphatase (n-C18:0) (EC 3.1.3.27), encoded by (WP_000154063.1 or SEECHS44_RS39065) or (WP_000948651.1 or SEECHS44_RS41125).
- CDP-1,2-dioctadecanoylglycerol + L-serine => CMP + proton + phosphatidylserine (dioctadecanoyl, n-C18:0) in the cytosol. Phosphatidylserine syntase (n-C18:0) (EC 2.7.8.8), encoded by SEECHS44_RS34770.
- proton + phosphatidylserine (dioctadecanoyl, n-C18:0) => Carbon dioxide + phosphatidylethanolamine (dioctadecanoyl, n-C18:0) in the cytosol. Phosphatidylserine decarboxylase (n-C18:0) (EC 4.1.1.65), encoded by SEECHS44_RS40485.
- 1-octadecanoyl-sn-glycerol 3-phosphate + Octadecanoyl-ACP (n-C18:0ACP) => acyl carrier protein + 1,2-dioctadecanoyl-sn-glycerol 3-phosphate in the cytosol. 1-octadecanoyl-sn-glycerol 3-phosphate O-acyltransferase (n-C18:0) (EC 2.3.1.51), encoded by WP_000965730.1 or SEECHS44_RS36600.
- 1-octadecanoyl-sn-glycerol 3-phosphate + Water => Glycerol 3-phosphate + proton + octadecanoate (n-C18:0) in the cytosol. Lysophospholipase L1 (2-acylglycerophosphotidate, n-C18:0) (EC 3.1.1.5), encoded by SEECHS44_RS39745 or WP_000487682.1.
- Glycerol 3-phosphate + cis-octadec-11-enoyl-[acyl-carrier protein] (n-C18:1) => 1-octadec-11-enoyl-sn-glycerol 3-phosphate + acyl carrier protein in the cytosol. glycerol-3-phosphate acyltransferase (C18:1) (EC 2.3.1.15), encoded by (WP_001272784.1 or SEECHS44_RS28730) or (SEECHS44_RS45930 and SEECHS44_RS36770).
- 1-octadec-11-enoyl-sn-glycerol 3-phosphate + cis-octadec-11-enoyl-[acyl-carrier protein] (n-C18:1) => acyl carrier protein + 1,2-dioctadec-11-enoyl-sn-glycerol 3-phosphate in the cytosol. 1-octadec-7-enoyl-sn-glycerol 3-phosphate O-acyltransferase (n-C18:1) (EC 2.3.1.51), encoded by SEECHS44_RS36600 or WP_000965730.1.
- CTP + proton + 1,2-dioctadec-11-enoyl-sn-glycerol 3-phosphate => CDP-1,2-dioctadec-11-enoylglycerol + Diphosphate in the cytosol. CDP-diacylglycerol synthetase (n-C18:1) (EC 2.7.7.41), encoded by SEECHS44_RS29225 or WP_000922422.1.
- CDP-1,2-dioctadec-11-enoylglycerol + Water => CMP + 2 proton + 1,2-dioctadec-11-enoyl-sn-glycerol 3-phosphate in the cytosol. CDP-Diacylglycerol pyrophostatase (n-C18:1) (EC 3.6.1.26), encoded by WP_000750762.1 or SEECHS44_RS29665.
- CDP-1,2-dioctadec-11-enoylglycerol + Glycerol 3-phosphate => CMP + proton + Phosphatidylglycerophosphate (dioctadec-11-enoyl, n-C18:1) in the cytosol. Phosphatidylglycerol synthase (n-C18:1) (EC 2.7.8.5), encoded by WP_001160192.1 or SEECHS44_RS24680.
- Water + Phosphatidylglycerophosphate (dioctadec-11-enoyl, n-C18:1) => Phosphatidylglycerol (dioctadec-11-enoyl, n-C18:1) + hydrogenphosphate in the cytosol. phosphatidylglycerol phosphate phosphatase (n-C18:1) (EC 3.1.3.27), encoded by (WP_000154063.1 or SEECHS44_RS39065) or (WP_000948651.1 or SEECHS44_RS41125).
- CDP-1,2-dioctadec-11-enoylglycerol + L-serine => CMP + proton + phosphatidylserine (dioctadec-11-enoyl, n-C18:1) in the cytosol. Phosphatidylserine syntase (n-C18:1) (EC 2.7.8.8), encoded by SEECHS44_RS34770.
- proton + phosphatidylserine (dioctadec-11-enoyl, n-C18:1) => Carbon dioxide + phosphatidylethanolamine (dioctadec-11-enoyl, n-C18:1) in the cytosol. Phosphatidylserine decarboxylase (n-C18:1) (EC 4.1.1.65), encoded by SEECHS44_RS40485.
- 1-octadec-11-enoyl-sn-glycerol 3-phosphate + Water => Glycerol 3-phosphate + proton + octadecenoate (n-C18:1) in the cytosol. Lysophospholipase L1 (2-acylglycerophosphotidate, n-C18:1) (EC 3.1.1.5), encoded by WP_000487682.1 or SEECHS44_RS39745.
- fa4coa,Anteiso-C15:0 CoA Anteisopentadecanoyl-CoA + Glycerol 3-phosphate + proton => 1-anteisopentadecanoyl-sn-glycerol 3-phosphate (12-methyl-tetradecanoyl, anteiso-C15) + Coenzyme A in the cytosol. anteisopentadecanoyl-glycerol-3-phosphate O-acyltransferase (EC 2.3.1.15), encoded by (WP_001272784.1 or SEECHS44_RS28730) or (SEECHS44_RS45930 and SEECHS44_RS36770).
- 1-anteisopentadecanoyl-sn-glycerol 3-phosphate (12-methyl-tetradecanoyl, anteiso-C15) + fa4coa,Anteiso-C15:0 CoA Anteisopentadecanoyl-CoA => Coenzyme A + proton + 1,2-dianteisopentadecanoyl-sn-glycerol 3-phosphate (12-methyl-tetradecanoyl, anteiso-C15) in the cytosol. anteisopentadecanoyl-1-acylglycerol-3-phosphate O-acyltransferase (EC 2.3.1.51), encoded by SEECHS44_RS36600 or WP_000965730.1.
- CTP + proton + 1,2-dianteisopentadecanoyl-sn-glycerol 3-phosphate (12-methyl-tetradecanoyl, anteiso-C15) => CDP-1,2-dianteisopentadecanoylglycerol (12-methyl-tetradecanoyl, anteiso-C15) + Diphosphate in the cytosol. anteisopentadecanoyl-phosphatidate cytidylyltransferase (EC 2.7.7.41), encoded by SEECHS44_RS29225 or WP_000922422.1.
- CDP-1,2-dianteisopentadecanoylglycerol (12-methyl-tetradecanoyl, anteiso-C15) + Glycerol 3-phosphate => CMP + proton + Phosphatidylglycerophosphate (12-methyl-tetradecanoyl, anteiso-C15) in the cytosol. anteisopentadecanoyl-CDPdiacylglycerolsn-glycerol-3-phosphate 3-phosphatidyltransferase (EC 2.7.8.5), encoded by SEECHS44_RS24680 or WP_001160192.1.
- Water + Phosphatidylglycerophosphate (12-methyl-tetradecanoyl, anteiso-C15) => Phosphatidylglycerol (12-methyl-tetradecanoyl, anteiso-C15) + hydrogenphosphate in the cytosol. anteisopentadecanoyl-Phosphatidylglycerophosphate phosphohydrolase (EC 3.1.3.27), encoded by (SEECHS44_RS39065 or WP_000154063.1) or (SEECHS44_RS41125 or WP_000948651.1).
- CDP-1,2-dianteisopentadecanoylglycerol (12-methyl-tetradecanoyl, anteiso-C15) + L-serine => CMP + proton + Phosphatidylserine (12-methyl-tetradecanoyl, anteiso-C15) in the cytosol. anteisopentadecanoyl-CDPdiacylglycerol-serine O-phosphatidyltransferase (EC 2.7.8.8), encoded by SEECHS44_RS34770.
- proton + Phosphatidylserine (12-methyl-tetradecanoyl, anteiso-C15) => Carbon dioxide + Phosphatidylethanolamine (12-methyl-tetradecanoyl, anteiso-C15) in the cytosol. anteisopentadecanoyl-phosphatidylserine decarboxylase (EC 4.1.1.65), encoded by SEECHS44_RS40485.
- fa12coa,Anteiso-C17:0 CoA Anteisoheptadecanoyl-CoA + Glycerol 3-phosphate => 1-anteisoheptadecanoyl-sn-glycerol 3-phosphate (14-methyl-hexadecanoyl, anteiso-C17) + Coenzyme A in the cytosol. anteisoheptadecanoyl-glycerol-3-phosphate O-acyltransferase (EC 2.3.1.15), encoded by (WP_001272784.1 or SEECHS44_RS28730) or (SEECHS44_RS36770 and SEECHS44_RS45930).
- 1-anteisoheptadecanoyl-sn-glycerol 3-phosphate (14-methyl-hexadecanoyl, anteiso-C17) + fa12coa,Anteiso-C17:0 CoA Anteisoheptadecanoyl-CoA => Coenzyme A + 1,2-dianteisoheptadecanoyl-sn-glycerol 3-phosphate (14-methyl-hexadecanoyl, anteiso-C17) in the cytosol. anteisoheptadecanoyl-1-acylglycerol-3-phosphate O-acyltransferase (EC 2.3.1.51), encoded by WP_000965730.1 or SEECHS44_RS36600.
- CTP + proton + 1,2-dianteisoheptadecanoyl-sn-glycerol 3-phosphate (14-methyl-hexadecanoyl, anteiso-C17) => CDP-1,2-dianteisoheptadecanoylglycerol (14-methyl-hexadecanoyl, anteiso-C17) + Diphosphate in the cytosol. anteisoheptadecanoyl-phosphatidate cytidylyltransferase (EC 2.7.7.41), encoded by SEECHS44_RS29225 or WP_000922422.1.
- CDP-1,2-dianteisoheptadecanoylglycerol (14-methyl-hexadecanoyl, anteiso-C17) + Glycerol 3-phosphate => CMP + proton + Phosphatidylglycerophosphate (14-methyl-hexadecanoyl, anteiso-C17) in the cytosol. anteisoheptadecanoyl-CDPdiacylglycerolsn-glycerol-3-phosphate 3-phosphatidyltransferase (EC 2.7.8.5), encoded by WP_001160192.1 or SEECHS44_RS24680.
- Water + Phosphatidylglycerophosphate (14-methyl-hexadecanoyl, anteiso-C17) => Phosphatidylglycerol (14-methyl-hexadecanoyl, anteiso-C17) + hydrogenphosphate in the cytosol. anteisoheptadecanoyl-Phosphatidylglycerophosphate phosphohydrolase (EC 3.1.3.27), encoded by (WP_000154063.1 or SEECHS44_RS39065) or (SEECHS44_RS41125 or WP_000948651.1).
- CDP-1,2-dianteisoheptadecanoylglycerol (14-methyl-hexadecanoyl, anteiso-C17) + L-serine => CMP + proton + Phosphatidylserine (14-methyl-hexadecanoyl, anteiso-C17) in the cytosol. anteisoheptadecanoyl-CDPdiacylglycerol-serine O-phosphatidyltransferase (EC 2.7.8.8), encoded by SEECHS44_RS34770.
- proton + Phosphatidylserine (14-methyl-hexadecanoyl, anteiso-C17) => Carbon dioxide + Phosphatidylethanolamine (14-methyl-hexadecanoyl, anteiso-C17) in the cytosol. anteisoheptadecanoyl-phosphatidylserine decarboxylase (EC 4.1.1.65), encoded by SEECHS44_RS40485.